biotin biosynthesis from 8-amino-7-oxononanoate III in an organism or community that the file does not name
Subsystem of output_orthofinder_from_LF82 (PaulineGHG/aucomana), a genome-scale metabolic model of an organism or community that the file does not name. It holds 3 reactions and 3 genes.

reaction | equation | compartment | EC | gene rule | PMID
RXN1ZN3-10: dethiobiotin synthetase | (7R,8S)-8-amino-7-(carboxyamino)nonanoate + ATP -> dethiobiotin + phosphate + ADP + H+ | cytosol | - | (EC042_1741) or (EC042_0861) | -
RXN-17472: biotin synthase | S-adenosyl-L-methionine + a sulfurated + dethiobiotin + 2 a reduced [2Fe-2S] ferredoxin + H+ -> an unsulfurated + 4,5-secobiotin + 5'-deoxyadenosine + L-methionine + 2 an oxidized [2Fe-2S] ferredoxin | cytosol | - | EC042_0858 | -
RXN-17473: biotin synthase | S-adenosyl-L-methionine + 4,5-secobiotin -> biotin + 5'-deoxyadenosine + L-methionine + H+ | cytosol | - | EC042_0858 | -

Genes: EC042_0858, EC042_1741, EC042_0861